# Cardiolipin Biosynthesis CL(i-15:0/19:0/i-20:0/a-21:0) (SMP0245835, PW247591)

Organism: Homo sapiens
Category: Metabolite Pathway / Metabolic

## Description
Cardiolipin (CL) is an important component of the inner mitochondrial membrane where it constitutes about 20% of the total lipid composition. It is essential for the optimal function of numerous enzymes that are involved in mitochondrial energy metabolism (Wikipedia). Cardiolipin biosynthesis occurs mainly in the mitochondria, but there also exists an alternative synthesis route for CDP-diacylglycerol that takes place in the endoplasmic reticulum. This second route may supplement this pathway. All membrane-localized enzymes are coloured dark green in the image. First, dihydroxyacetone phosphate (or glycerone phosphate) from glycolysis is used by the cytosolic enzyme glycerol-3-phosphate dehydrogenase [NAD(+)] to synthesize sn-glycerol 3-phosphate. Second, the mitochondrial outer membrane enzyme glycerol-3-phosphate acyltransferase esterifies an acyl-group to the sn-1 position of sn-glycerol 3-phosphate to form 1-acyl-sn-glycerol 3-phosphate (lysophosphatidic acid or LPA). Third, the enzyme 1-acyl-sn-glycerol-3-phosphate acyltransferase converts LPA into phosphatidic acid (PA or 1,2-diacyl-sn-glycerol 3-phosphate) by esterifying an acyl-group to the sn-2 position of the glycerol backbone. PA is then transferred to the inner mitochondrial membrane to continue cardiolipin synthesis. Fourth, magnesium-dependent phosphatidate cytidylyltransferase catalyzes the conversion of PA into CDP-diacylglycerol. Fifth, CDP-diacylglycerol--glycerol-3-phosphate 3-phosphatidyltransferase synthesizes phosphatidylglycerophosphate (PGP). Sixth, phosphatidylglycerophosphatase and protein-tyrosine phosphatase dephosphorylates PGP to form phosphatidylglycerol (PG). Last, cardiolipin synthase catalyzes the synthesis of cardiolipin by transferring a phosphatidyl group from a second CDP-diacylglycerol to PG. It requires a divalent metal cation cofactor.

## Proteins
Glycerol-3-phosphate dehydrogenase [NAD(+)], cytoplasmic (GPD1, P21695); 1-Acyl-sn-glycerol-3-phosphate acyltransferase epsilon (AGPAT5, Q9NUQ2); Phosphatidate cytidylyltransferase 2 (CDS2, O95674); CDP-diacylglycerol--glycerol-3-phosphate 3-phosphatidyltransferase, mitochondrial (PGS1, Q32NB8); Phosphatidylglycerophosphatase and protein-tyrosine phosphatase 1 (PTPMT1, Q8WUK0); Cardiolipin synthase (CRLS1, Q9UJA2); Glycerol-3-phosphate acyltransferase

## Genes in the diagram
GPAM

## Metabolites
CDP-DG(i-20:0/a-21:0); Coenzyme A; Cytidine monophosphate; Cytidine triphosphate; Dihydroxyacetone phosphate; Glycerol 3-phosphate; Hydrogen Ion; Isopentadecanoyl-CoA; LysoPA(i-15:0/0:0); NAD; NADH; Nonadecanoyl-CoA; PG(16:0/16:0); Phosphate; Pyrophosphate; Water

## Reactions among these elements
1. Dihydroxyacetone phosphate + NADH => Glycerol 3-phosphate + NAD; catalyst: Glycerol-3-phosphate dehydrogenase [NAD(+)], cytoplasmic (GPD1)
2. Isopentadecanoyl-CoA + Glycerol 3-phosphate => Coenzyme A + LysoPA(i-15:0/0:0); catalyst: Glycerol-3-phosphate acyltransferase

## References
PMID 16678169, PMID 21173190, PMID 22409430, PMID 16460752, PMID 24549054, PMID 7772607, PMID 14702039, PMID 17974005